PHAs Metabolism in an organism or community that the file does not name
Subsystem of LS483372 (sDiegoMart/coralme), a genome-scale metabolic model of an organism or community that the file does not name. It holds 28 reactions and 2 genes.
The model file names no subsystems; reactions are grouped by the subsystem or pathway that their identifiers have in BiGG, VMH, KEGG or MetaCyc, so a group may be only a fragment of its pathway.

1. 3 Hydroxyacyl ACPCoA Transacylase, EC 2.4.1.-
   CoA + (R)-3-Hydroxydecanoyl-[acyl-carrier protein] ⇌ Acyl carrier protein + (R)-Hydroxydecanoyl-CoA  (cytosol)
   Genes: G_PA14_19100
   MetaNetX MNXR94869

2. 3 Hydroxyacyl ACPCoA Transacylase, EC 2.4.1.-
   CoA + (R)-3-Hydroxydodecanoyl-[acyl-carrier protein] ⇌ Acyl carrier protein + (R)-3-Hydroxydodecanoyl-CoA  (cytosol)
   Genes: G_PA14_19100
   MetaNetX MNXR94870

3. 3 Hydroxyacyl ACPCoA Transacylase, EC 2.4.1.-
   CoA + (R)-3-Hydroxytetradecanoyl-[acyl-carrier protein] ⇌ Acyl carrier protein + (R)-3-hydroxytetradecanoyl-coa  (cytosol)
   Genes: G_PA14_19100
   MetaNetX MNXR94872

4. 3 Hydroxyacyl ACPCoA Transacylase, EC 2.4.1.-
   CoA + (R)-3-Hydroxyhexanoyl-[acyl-carrier protein] ⇌ Acyl carrier protein + (R)-Hydroxyhexanoyl-CoA  (cytosol)
   Genes: G_PA14_19100
   MetaNetX MNXR94874

5. 3 Hydroxyacyl ACPCoA Transacylase, EC 2.4.1.-
   CoA + (R)-3-Hydroxyoctanoyl-[acyl-carrier protein] ⇌ Acyl carrier protein + (R)-Hydroxyoctanoyl-CoA  (cytosol)
   Genes: G_PA14_19100
   MetaNetX MNXR94875

6. 3 Hydroxyacyl ACPCoA Transacylase, EC 2.4.1.-
   CoA + (R)-3-hydroxy-cis-myristol-7-eoyl-[acyl-carrier protein] ⇌ Acyl carrier protein + (R)-3-hydroxy-cis-myristol-7-eoyl-CoA  (cytosol)
   Genes: G_PA14_19100
   MetaNetX MNXR94873

7. 3 Hydroxyacyl ACPCoA Transacylase, EC 2.4.1.-
   CoA + (R)-3-hydroxy-cis-dodec-5-enoyl-[acyl-carrier protein] ⇌ Acyl carrier protein + (R)-Hydroxydodecanoyl-5-en-CoA  (cytosol)
   Genes: G_PA14_19100
   MetaNetX MNXR94871

8. R  Hydroxyacyl CoANADP oxidoreductase, EC 1.1.1.100
   H+ + NADPH + 3 oxo 5Z dodedecenyl CoA ⇌ NADP+ + (R)-Hydroxydodecanoyl-5-en-CoA  (cytosol)
   Genes: G_PA14_25660

9. R  Hydroxyacyl CoANADP oxidoreductase, EC 1.1.1.100
   H+ + NADPH + 3 oxo 7Z tetradecenyl CoA ⇌ NADP+ + (R)-3-hydroxy-cis-myristol-7-eoyl-CoA  (cytosol)
   Genes: G_PA14_25660

10. 3R  3 Hydroxyacyl CoANADP oxidoreductase, EC 1.1.1.36, 1.1.1.100
   H+ + NADPH + 3-Oxooctanoyl-CoA ⇌ NADP+ + (R)-Hydroxyoctanoyl-CoA  (cytosol)
   Genes: G_PA14_25660
   MetaNetX MNXR104024

11. 3R  3 Hydroxyacyl CoANADP oxidoreductase, EC 1.1.1.36, 1.1.1.100
   H+ + NADPH + 3-Oxohexanoyl-CoA ⇌ NADP+ + (R)-Hydroxyhexanoyl-CoA  (cytosol)
   Genes: G_PA14_25660
   MetaNetX MNXR104023

12. 3R  3 Hydroxyacyl CoANADP oxidoreductase, EC 1.1.1.36, 1.1.1.100
   H+ + NADPH + 3-Oxotetradecanoyl-CoA ⇌ NADP+ + (R)-3-hydroxytetradecanoyl-coa  (cytosol)
   Genes: G_PA14_25660
   MetaNetX MNXR104022

13. R  Hydroxyacyl CoANADP oxidoreductase, EC 1.1.1.100
   H+ + NADPH + 3-Oxododecanoyl-CoA ⇌ NADP+ + (R)-3-Hydroxydodecanoyl-CoA  (cytosol)
   Genes: G_PA14_25660
   Rhea 45848, 45849; MetaNetX MNXR104021

14. 3R  3 Hydroxyacyl CoANADP oxidoreductase, EC 1.1.1.36, 1.1.1.100
   H+ + NADPH + 3-Oxodecanoyl-CoA ⇌ NADP+ + (R)-Hydroxydecanoyl-CoA  (cytosol)
   Genes: G_PA14_25660
   MetaNetX MNXR104020

15. 3R  3 Hydroxyacyl CoANADP oxidoreductase, EC 1.1.1.100
   H+ + NADPH + 3 oxo 4Z decenoyl CoA ⇌ NADP+ + 3 Hydroxy 4Z decenoyl CoA  (cytosol)
   Genes: G_PA14_25660

16. R  Hydroxyacyl CoANADP oxidoreductase, EC 1.1.1.100
   H+ + NADPH + 3 oxo 5Z 8Z tetradec dienyl CoA ⇌ NADP+ + 3 hydroxy 5Z 8Z tetradecedienyl CoA  (cytosol)
   Genes: G_PA14_25660

17. R  Hydroxyacyl CoANADP oxidoreductase, EC 1.1.1.100
   H+ + NADPH + 3 Oxophenylheptanoyl CoA ⇌ NADP+ + 3 Hydroxyphenylheptanoyl CoA  (cytosol)
   Genes: G_PA14_25660

18. 3R  3 Hydroxyacyl CoANADP oxidoreductase, EC 1.1.1.100
   H+ + NADPH + 3 oxoheptanoyl CoA ⇌ NADP+ + 3 Hydroxyheptanoyl CoA  (cytosol)
   Genes: G_PA14_25660

19. R  Hydroxyacyl CoANADP oxidoreductase, EC 1.1.1.100
   H+ + NADPH + 3 Oxophenyloctanoyl CoA ⇌ NADP+ + 3 Hydroxyphenyloctanoyl CoA  (cytosol)
   Genes: G_PA14_25660

20. R  Hydroxyacyl CoANADP oxidoreductase, EC 1.1.1.100
   H+ + NADPH + 3 Oxophenylnonanoyl CoA ⇌ NADP+ + 3 Hydroxyphenylnonanoyl CoA  (cytosol)
   Genes: G_PA14_25660

21. R  Hydroxyacyl CoANADP oxidoreductase, EC 1.1.1.100
   H+ + NADPH + 3 Oxophenylhexanoyl CoA ⇌ NADP+ + 3 Hydroxyphenylhexanoyl CoA  (cytosol)
   Genes: G_PA14_25660

22. R  Hydroxyacyl CoANADP oxidoreductase, EC 1.1.1.100
   H+ + NADPH + 3 oxo 6Z dodedecenyl CoA ⇌ NADP+ + 3 hydroxy 6Z dodedecenyl CoA  (cytosol)
   Genes: G_PA14_25660

23. 3R  3 Hydroxyacyl CoANADP oxidoreductase, EC 1.1.1.100
   H+ + NADPH + 3 Oxononanoyl CoA ⇌ NADP+ + 3 Hydroxynonanoyl CoA  (cytosol)
   Genes: G_PA14_25660

24. R  Hydroxyacyl CoANADP oxidoreductase, EC 1.1.1.100
   H+ + NADPH + 3 Oxo 6 acetylthiohexanoyl CoA ⇌ NADP+ + 3 Hydroxy 6 acetylthiohexanoyl CoA  (cytosol)
   Genes: G_PA14_25660

25. R  Hydroxyacyl CoANADP oxidoreductase, EC 1.1.1.100
   H+ + NADPH + 3 oxo 5Z tetradecenyl CoA ⇌ NADP+ + 3 hydroxy 5Z tetradecenyl CoA  (cytosol)
   Genes: G_PA14_25660

26. R  Hydroxyacyl CoANADP oxidoreductase, EC 1.1.1.100
   H+ + NADPH + 3 Oxophenylbutanoyl CoA ⇌ NADP+ + 3 Hydroxyphenylbutanoyl CoA  (cytosol)
   Genes: G_PA14_25660

27. R  Hydroxyacyl CoANADP oxidoreductase, EC 1.1.1.100
   H+ + NADPH + 3 Oxophenylpentanoyl CoA ⇌ NADP+ + 3 Hydroxyphenylpentanoyl CoA  (cytosol)
   Genes: G_PA14_25660

28. R  Hydroxyacyl CoANADP oxidoreductase, EC 1.1.1.100
   H+ + NADPH + 3 Oxophenyldecanoyl CoA ⇌ NADP+ + 3 Hydroxyphenyldecanoyl CoA  (cytosol)
   Genes: G_PA14_25660